AGORA 1.03 Bacillus thuringiensis serovar thuringiensis str. T01001: Methionine and cysteine metabolism
Organism: Bacillus thuringiensis serovar thuringiensis str. T01001
33 reactions and 45 genes.

1. 2-Hydroxy-3-keto-5-methylthiopentenyl-1-phosphate isomerase (HKMPPI)
   2-Hydroxy-3-keto-5-methylthiopentenyl-1-phosphate → 2,3-diketo-5-methylthio-1-phosphopentane  (cytosol)
   Genes: g.2101.peg.5297

2. Acireductone Synthase (Homo Sapiens) (DKMPPD3)
   2,3-diketo-5-methylthio-1-phosphopentane + H2O → 1,2-Dihydroxy-5-(methylthio)pent-1-en-3-one + H+ + phosphate  (cytosol)
   Genes: g.2101.peg.5669

3. Acireductone Dixoygenase 1 (Homo Sapiens) (DKMPPD2)
   1,2-Dihydroxy-5-(methylthio)pent-1-en-3-one + O2 → 2-keto-4-methylthiobutyrate + Formate + H+  (cytosol)
   Genes: g.2101.peg.5482

4. 2-keto-4-methylthiobutyrate transamination (UNK3), EC 2.6.1.5, 2.6.1.57
   2-keto-4-methylthiobutyrate + L-glutamate(1-) → 2-Oxoglutarate + L-methionine  (cytosol)
   Genes: g.2101.peg.5989

5. Methionine Adenosyltransferase (METAT), EC 2.5.1.6
   ATP + H2O + L-methionine → S-Adenosyl-L-methionine + phosphate + Diphosphate  (cytosol)
   Genes: g.2101.peg.256 or g.2101.peg.1080

6. Methyltransferase (5MTHCYST)
   5 Methyltetrahydropteroyltri L glutamate + S-Adenosyl-L-homocysteine + H+ ⇌ S-Adenosyl-L-methionine + Tetrahydropteroyltri L glutamate  (cytosol)
   Genes: g.2101.peg.5696

7. S-Adenosyl-L-methionine DNA cytosine-5--methyltransferase (AMETDNAMT)
   S-Adenosyl-L-methionine + DNA cytosine → S-Adenosyl-L-homocysteine + DNA 5-methylcytosine + H+  (cytosol)
   Genes: g.2101.peg.5110

8. Adenosylhomocysteinase (AHC)
   S-Adenosyl-L-homocysteine + H2O ⇌ Adenosine + L-homocysteine  (cytosol)
   Genes: g.2101.peg.5673 or g.2101.peg.2957 or g.2101.peg.2643 or g.2101.peg.4671 or g.2101.peg.6309 or g.2101.peg.3077 or g.2101.peg.3655

9. O-Acetyl-L-homoserine acetate-lyase (AHSERL3)
   O-Acetyl-L-homoserine + Reduced thioredoxin + thiosulfate(2-) ⇌ acetate + H+ + L-homocysteine + Sulfite + Oxidized thioredoxin  (cytosol)
   Genes: 527025.3.peg.6005 or 527025.3.peg.701

10. cysteine synthase (Thiosulfate) (CYSS3r)
   O-Acetyl-L-serine + Reduced thioredoxin + thiosulfate(2-) ⇌ acetate + L-cysteine + H+ + Sulfite + Oxidized thioredoxin  (cytosol)
   Genes: 527025.3.peg.1029 or 527025.3.peg.1500 or 527025.3.peg.1785 or 527025.3.peg.3426 or 527025.3.peg.4511

11. Cysteine Desulfhydrase (CYSDS), EC 4.4.1.1, 4.4.1.28, 4.4.1.8
   L-cysteine + H2O → Hydrogen sulfide + Ammonium + pyruvate  (cytosol)
   Genes: g.2101.peg.5967 or g.2101.peg.5197

12. O-acetylhomoserine (thiol)-lyase (AHSERL2), EC 2.5.1.49
   O-Acetyl-L-homoserine + Hydrogen sulfide → acetate + H+ + L-homocysteine  (cytosol)
   Genes: 527025.3.peg.6005 or 527025.3.peg.701

13. Cystathionine Beta-Synthase (CYSTS), EC 4.2.1.22
   L-homocysteine + L-serine → L-cystathionine + H2O  (cytosol)
   Genes: 527025.3.peg.6064

14. Cystathionine G-Lyase (CYSTGL), EC 4.4.1.1
   L-cystathionine + H2O → 2-Oxobutanoate + L-cysteine + Ammonium  (cytosol)
   Genes: g.2101.peg.5967

15. O-succinylhomoserine lyase (elimination), reversible (SHSL4r), EC 2.5.1.48, 4.2.99.9, 4.3.1
   H2O + O-Succinyl-L-homoserine ⇌ 2-Oxobutanoate + H+ + Ammonium + Succinate  (cytosol)
   Genes: g.2101.peg.5825

16. O-succinylhomoserine lyase reversible (SHSL1r)
   L-cysteine + O-Succinyl-L-homoserine ⇌ L-cystathionine + H+ + Succinate  (cytosol)
   Genes: 527025.3.peg.6005

17. cystathionine b-lyase (CYSTL), EC 4.4.1.8
   L-cystathionine + H2O → L-homocysteine + Ammonium + pyruvate  (cytosol)
   Genes: 527025.3.peg.6006

18. Methionine Synthase (METS), EC 2.1.1.13
   5-Methyltetrahydrofolate + L-homocysteine → H+ + L-methionine + 5,6,7,8-Tetrahydrofolate  (cytosol)
   Genes: 527025.3.peg.6002

19. methionine g lyase (METGL), EC 4.4.1.11
   H2O + L-methionine → 2-Oxobutanoate + Methanethiol + Ammonium  (cytosol)
   Genes: g.2101.peg.4944

20. 5 methyltetrahydropteroyltriglutamate homocysteine S methyltransferase (MTHPTGHM)
   5 Methyltetrahydropteroyltri L glutamate + L-homocysteine → L-methionine + Tetrahydropteroyltri L glutamate  (cytosol)
   Genes: 527025.3.peg.5754

21. O-Acetyl-L-homoserine succinate-lyase (adding cysteine) (METB1), EC 2.5.1.48
   O-Acetyl-L-homoserine + L-cysteine → acetate + L-cystathionine + H+  (cytosol)
   Genes: 527025.3.peg.6005

22. cysteine synthase (CYSS), EC 2.5.1.47, 2.5.1.65
   O-Acetyl-L-serine + Hydrogen sulfide → acetate + L-cysteine + H+  (cytosol)
   Genes: 527025.3.peg.1029 or 527025.3.peg.1500 or 527025.3.peg.1785 or 527025.3.peg.3426 or 527025.3.peg.4511

23. O-succinylhomoserine lyase (H2S), irreversible (SHSL2), EC 2.5.1.-, 2.5.1.48
   Hydrogen sulfide + O-Succinyl-L-homoserine → H+ + L-homocysteine + Succinate  (cytosol)
   Genes: 527025.3.peg.6005

24. sulfite reductase (NADPH2) (SULR), EC 1.8.1.2
   3 H2O + Hydrogen sulfide + 3 NADP+ ⇌ 5 H+ + 3 NADPH + Sulfite  (cytosol)
   Genes: g.2101.peg.6341 and unknown gene

25. S-adenosylhomocysteine nucleosidase reversible (AHCYSNS_r), EC 3.2.2.9
   S-Adenosyl-L-homocysteine + H2O ⇌ Adenine + S-Ribosyl-L-homocysteine  (cytosol)
   Genes: g.2101.peg.5544 and g.2101.peg.5544

26. S-ribosylhomocysteine cleavage enzyme (RHCCE), EC 4.4.1.21
   S-Ribosyl-L-homocysteine → 4,5-dihydroxy-2,3-pentanedione + L-homocysteine  (cytosol)
   Genes: g.2101.peg.3

27. homoserine O-trans-acetylase (HSERTA), EC 2.3.1.31
   Acetyl-CoA + L-homoserine ⇌ O-Acetyl-L-homoserine + CoA  (cytosol)
   Genes: 527025.3.peg.47

28. homoserine O-succinyltransferase (HSST), EC 2.3.1.46
   L-homoserine + Succinyl-CoA → CoA + O-Succinyl-L-homoserine  (cytosol)
   Genes: 527025.3.peg.700

29. 3-Mercaptolactate:NAD+ Oxidoreductase (MCLOR)
   3-Mercaptolactate + NAD+ ⇌ H+ + 3-mercaptopyruvate + NADH  (cytosol)
   Genes: g.2101.peg.2173 or g.2101.peg.2544 or g.2101.peg.6439

30. 3-Mercaptopyruvate Sulfurtransferase (MCPST), EC 2.8.1.2
   hydrogen cyanide + 3-mercaptopyruvate → H+ + pyruvate + thiocyanate  (cytosol)
   Genes: g.2101.peg.5488

31. RE3009C
   Phosphoadenosine phosphosulfate + Reduced thioredoxin → 2 H+ + adenosine 3,5-bismonophosphate(4-) + Sulfite + Oxidized thioredoxin  (cytosol)
   Genes: g.2101.peg.2601 and g.2101.peg.2601

32. Serine acetyltransferase (EC 2.3.1.30) (SERATi)
   Acetyl-CoA + L-serine → O-Acetyl-L-serine + CoA  (cytosol)
   Genes: 527025.3.peg.2651

33. L-Serine Ammonia-Lyase Ec:4.3.1.17 (r0060)
   L-serine → Ammonium + pyruvate  (cytosol)
   Genes: (g.2101.peg.5199 or g.2101.peg.6425) and (g.2101.peg.5191 or g.2101.peg.6443)